Synthesis and degradation of ketone bodies in Vibrio cholerae serotype O1 (strain ATCC 39541 / Ogawa 395 / O395)
Subsystem of Path2Models BMID000000142214, a genome-scale metabolic model of Vibrio cholerae serotype O1 (strain ATCC 39541 / Ogawa 395 / O395). It holds 1 reaction and 1 gene.
The model assigns no subsystems; reactions are grouped by the KEGG pathway of their KEGG reaction, so a group may be only a fragment of its pathway. Arrows are two-way because the pipeline did not curate directions.

reaction | equation | compartment | EC | gene rule | PMID
Acetyl-CoA:acetyl-CoA C-acetyltransferase | CoA + acetoacetyl-CoA(4-) <=> 2 acetyl-CoA(4-) | intracellular | 2.3.1.16, 2.3.1.9 | VC395_A0622 | -